Aminobenzoate degradation in Salmonella enterica subsp enterica serovar Heidelberg str 41565
Subsystem of AGORA2 Salmonella enterica subsp enterica serovar Heidelberg str 41565, a genome-scale metabolic model of Salmonella enterica subsp enterica serovar Heidelberg str 41565, version 2.01. It holds 9 reactions and 11 genes.

1. 4 hydroxybenzoate carboxy lyase phenol forming (4HBZCL)
   4-hydroxybenzoate + H+ <=> CO2 + Phenol  (cytosol)
   Genes: SEEH1565_RS43580
   MetaNetX MNXR7063

2. Aryl dialkyl phosphate hydrolase (ADAPH)
   Aryl dialkyl phosphate + H2O <=> Dialkyl phosphate + H+ + Phenol  (cytosol)
   Genes: WP_001530701.1 or SEEH1565_RS41130

3. 4-Nitrophenyl phosphate phosphohydrolase (4NTPPH2), EC 3.1.3.1, 3.1.3.2, 3.1.3.41
   4-nitrophenyl phosphate(2-) + H2O => H+ + phosphate + 4-Hydroxynitrobenzene, p-Nitrophenol  (cytosol)
   Genes: WP_000985539.1 or WP_000217908.1
   MetaNetX MNXR6332

4. ATP:anthranilate N-adenylyltransferase (AAT)
   anthranilate + ATP <=> N-Adenylylanthranilate + Diphosphate  (cytosol)
   Genes: SEEH1565_RS36490

5. 4-aminobenzoate,NADPH:oxygen oxidoreductase (1-hydroxylating, decarboxylating) (ABZOOR)
   4-Aminobenzoate + 2 H+ + NADPH + O2 => 4-Aminophenol + CO2 + H2O + NADP+  (cytosol)
   Genes: SEEH1565_RS47140

6. 4-aminobenzoate,NADH:oxygen oxidoreductase (1-hydroxylating, decarboxylating) (ABZOR)
   4-Aminobenzoate + 2 H+ + NADH + O2 => 4-Aminophenol + CO2 + H2O + NAD+  (cytosol)
   Genes: SEEH1565_RS47140

7. Acylamide aminohydrolase (BZAMAH), EC 3.5.1.4
   Benzamide + H2O => benzoate + Ammonium  (cytosol)
   Genes: SEEH1565_RS44470 or SEEH1565_RS29345
   MetaNetX MNXR93869

8. Dihydrophloroglucinol hydrolase (DHPGH)
   Dihydrophloroglucinol + H2O <=> 3-Hydroxy-5-oxohexanoate + H+  (cytosol)
   Genes: SEEH1565_RS30550

9. Mandelonitrile benzaldehyde-lyase (MNBZALDL)
   Benzaldehyde cyanohydrin <=> Benzaldehyde + hydrogen cyanide  (cytosol)
   Genes: WP_001186146.1